1262893.0 (lanl/friendlyNets): One carbon pool by folate
Organism: Eubacterium sp. CAG:786
9 reactions and 7 genes.
The model file names no subsystems; reactions are grouped by the subsystem or pathway that their identifiers have in BiGG, VMH, KEGG or MetaCyc, so a group may be only a fragment of its pathway.

- NADP + 5-Methyltetrahydrofolate <=> NADPH + 5-10-Methylenetetrahydrofolate + H+ in the cytosol. 5-methyltetrahydrofolate:NADP+ oxidoreductase (EC 1.5.1.20), encoded by CCY17279.1.
- NADP + 5-10-Methylenetetrahydrofolate <=> 5-10-Methenyltetrahydrofolate + NADPH in the cytosol. 5,10-methylenetetrahydrofolate:NADP+ oxidoreductase (EC 1.5.1.5), encoded by CCY17326.1.
- H2O + 5-10-Methenyltetrahydrofolate <=> H+ + 10-Formyltetrahydrofolate in the cytosol. 5,10-Methenyltetrahydrofolate 5-hydrolase(decyclizing) (EC 3.5.4.9), encoded by CCY17326.1.
- N-Formyl-GAR + 2 H+ + Tetrahydrofolate <=> GAR + H2O + 5-10-Methenyltetrahydrofolate in the cytosol. rxn03005 (EC 2.1.2.2), encoded by CCY17730.1.
- H2O + 5-10-Methenyltetrahydrofolate <=> H+ + 5-Formyltetrahydrofolate in the cytosol. S-Aminomethyldihydrolipoylprotein:(6S)-tetrahydrofolate aminomethyltransferase (ammonia-forming) (EC 2.1.2.10), encoded by CCY20760.1.
- 5-Formyltetrahydrofolate + ATP => ADP + Phosphate + 5-10-Methenyltetrahydrofolate in the cytosol. 5-Formyltetrahydrofolate cyclo-ligase (ADP-forming) (EC 6.3.3.2), encoded by CCY19041.1.
- ATP + Formate + Tetrahydrofolate => ADP + Phosphate + 10-Formyltetrahydrofolate in the cytosol. Formate:tetrahydrofolate ligase (ADP-forming) (EC 6.3.4.3), encoded by CCY19268.1.
- NADP + Tetrahydrofolate <=> NADPH + H+ + Dihydrofolate in the cytosol. 5,6,7,8-Tetrahydrofolate:NADP+ oxidoreductase (EC 1.5.1.3), encoded by CCY17624.1.
- Dihydrofolate + NADP <=> Folate + NADPH + H+ in the cytosol. Dihydrofolate:NADP+ oxidoreductase (EC 1.5.1.3), encoded by CCY17624.1.

Genes: CCY17279.1, CCY17326.1, CCY19041.1, CCY19268.1, CCY17730.1, CCY20760.1, CCY17624.1